PlantCoreMetabolism v1.3.0 (NAMlab/PlantEd): pyruvatedehydrogenase
Organism: an organism or community that the file does not name
6 reactions.

reaction | equation | compartment | EC | gene rule | PMID
PYRUVDEH_RXN_p_root: PYRUVDEH-RXN:NIL | PYRUVATE + NAD + CO-A → NADH + ACETYL-COA + CARBON-DIOXIDE | plastid | 1.2.1.- | - | -
PYRUVDEH_RXN_m_root: PYRUVDEH-RXN:NIL | NAD + CO-A + PYRUVATE → CARBON-DIOXIDE + ACETYL-COA + NADH | mitochondrion | 1.2.1.- | - | -
PYRUVDEH_RXN_p_stem: PYRUVDEH-RXN:NIL | PYRUVATE + NAD + CO-A → NADH + ACETYL-COA + CARBON-DIOXIDE | plastid | 1.2.1.- | - | -
PYRUVDEH_RXN_m_stem: PYRUVDEH-RXN:NIL | NAD + CO-A + PYRUVATE → ACETYL-COA + CARBON-DIOXIDE + NADH | mitochondrion | 1.2.1.- | - | -
PYRUVDEH_RXN_p_leaf: PYRUVDEH-RXN:NIL | PYRUVATE + NAD + CO-A → NADH + ACETYL-COA + CARBON-DIOXIDE | plastid | 1.2.1.- | - | -
PYRUVDEH_RXN_m_leaf: PYRUVDEH-RXN:NIL | NAD + CO-A + PYRUVATE → ACETYL-COA + CARBON-DIOXIDE + NADH | mitochondrion | 1.2.1.- | - | -